A KEGG organism pathway
Organism: Helicobacter pylori BM012S (Prokaryotes > Bacteria > Campylobacterota > Helicobacter)
Genes are placed on KEGG's reference pathway by orthology. The organism may not use every step.

[Reaction sequence 1]
1) Acetyl-CoA <=> Acetyl phosphate. Acetyl-CoA + Orthophosphate <=> CoA + Acetyl phosphate (R00230, EC 2.3.1.8). Catalysed by phosphate acetyltransferase: U064_0773; phosphate acetyltransferase: U064_0772.
2) Acetyl phosphate <=> Acetate. ATP + Acetate <=> ADP + Acetyl phosphate (R00315, EC 2.7.2.1). Catalysed by acetate kinase: U064_0775.

[Further reactions]
Pyruvate <=> Acetyl-CoA. 2 Reduced ferredoxin + Acetyl-CoA + CO2 + 2 H+ <=> 2 Oxidized ferredoxin + Pyruvate + CoA (R01196, EC 1.2.7.1, 1.2.7.11). Catalysed by pyruvate ferredoxin oxidoreductase alpha subunit: U064_1431; pyruvate ferredoxin oxidoreductase beta subunit: U064_1432; pyruvate ferredoxin oxidoreductase delta subunit: U064_1430; pyruvate ferredoxin oxidoreductase gamma subunit: U064_1429; 2-oxoglutarate/2-oxoacid ferredoxin oxidoreductase subunit alpha: U064_0899; 2-oxoglutarate/2-oxoacid ferredoxin oxidoreductase subunit beta: U064_0900.
Pyruvate <=> Acetyl-CoA. Pyruvate + CoA + Oxidized flavodoxin <=> Acetyl-CoA + CO2 + Reduced flavodoxin (R10866, EC 1.2.8.1). Catalysed by pyruvate synthase (flavodoxin) subunit B: U064_1432; pyruvate synthase (flavodoxin) subunit C: U064_1429; pyruvate synthase (flavodoxin) subunit D: U064_1430.
Pyruvate <=> Phosphoenolpyruvate. ATP + Pyruvate + H2O <=> AMP + Phosphoenolpyruvate + Orthophosphate (R00199, EC 2.7.9.2). Catalysed by pyruvate, water dikinase: U064_0464.
Acetate <=> Acetyl adenylate. ATP + Acetate <=> Diphosphate + Acetyl adenylate (R00316, EC 6.2.1.1). Catalysed by acetyl-CoA synthetase: U064_1254.
Acetyl adenylate <=> Acetyl-CoA. Acetyl adenylate + CoA <=> AMP + Acetyl-CoA (R00236, EC 6.2.1.1). Catalysed by acetyl-CoA synthetase: U064_1254.
Acetyl-CoA => Acetoacetyl-CoA. 2 Acetyl-CoA <=> CoA + Acetoacetyl-CoA (R00238, EC 2.3.1.9). Catalysed by acetyl-CoA C-acetyltransferase: U064_0998.
Acetyl-CoA => Malonyl-CoA. ATP + Acetyl-CoA + HCO3- <=> ADP + Orthophosphate + Malonyl-CoA (R00742, EC 6.4.1.2). Catalysed by acetyl-CoA carboxylase, biotin carboxylase subunit: U064_1401; acetyl-CoA carboxylase carboxyl transferase subunit alpha: U064_0868; acetyl-CoA carboxylase carboxyl transferase subunit beta: U064_0724; acetyl-CoA carboxylase biotin carboxyl carrier protein: U064_1400.
(R)-Lactate => Pyruvate. (R)-Lactate + Acceptor <=> Pyruvate + Reduced acceptor (R00297, EC 1.1.99.6). Catalysed by D-lactate dehydrogenase: U064_0125.
(S)-Malate <=> Fumarate. (S)-Malate <=> Fumarate + H2O (R01082, EC 4.2.1.2). Catalysed by fumarate hydratase, class II: U064_0284.
Fumarate => Succinate. Quinone + Succinate <=> Hydroquinone + Fumarate (R02164, EC 1.3.5.1). Catalysed by succinate dehydrogenase flavoprotein subunit: U064_0533; succinate dehydrogenase iron-sulfur subunit: U064_0532; succinate dehydrogenase subunit C: U064_0534.
(S)-Malate <=> Oxaloacetate. (S)-Malate + FAD <=> Oxaloacetate + FADH2 (R01257, EC 1.1.5.4). Catalysed by malate dehydrogenase (quinone): U064_0430.
Ethanol <=> Acetaldehyde. Ethanol + NADP+ <=> Acetaldehyde + NADPH + H+ (R00746, EC 1.1.1.2). Catalysed by alcohol dehydrogenase (NADP+): U064_1425.
(R)-S-Lactoylglutathione => (R)-Lactate. (R)-S-Lactoylglutathione + H2O <=> Glutathione + (R)-Lactate (R01736, EC 3.1.2.6). Catalysed by hydroxyacylglutathione hydrolase: U064_1121.

[Compounds on the reference map, across all species]
Pyruvate; Acetyl-CoA; Acetate; Oxaloacetate; Succinate; Formate; Thiamin diphosphate; Phosphoenolpyruvate; Malonyl-CoA; Acetaldehyde; Fumarate; (S)-Malate; (S)-Lactate; Acetyl phosphate; (R)-Lactate; Acetoacetyl-CoA; (S)-Lactaldehyde; Ethanol; Methylglyoxal; (R)-Lactaldehyde; (R)-2-Hydroxybutane-1,2,4-tricarboxylate; (R)-2-Ethylmalate; alpha-Isopropylmalate; Acetylenedicarboxylate; (R)-S-Lactoylglutathione; 2-Hydroxyethylenedicarboxylate; 2-(alpha-Hydroxyethyl)thiamine diphosphate; Acetyl adenylate; 2-Propylmalate; Enzyme N6-(lipoyl)lysine; Enzyme N6-(dihydrolipoyl)lysine; [Dihydrolipoyllysine-residue acetyltransferase] S-acetyldihydrolipoyllysine

This pathway is Pyruvate metabolism - Helicobacter pylori BM012S.
KEGG pathway hez00620
Class: Metabolism > Carbohydrate metabolism

[Modules complete in this genome]
Phosphate acetyltransferase-acetate kinase pathway, acetyl-CoA => acetate (M00579)
Pyruvate oxidation, pyruvate => acetyl-CoA (M00307)

[Related pathways]
Glycolysis / Gluconeogenesis; Citrate cycle (TCA cycle); Fatty acid biosynthesis; Alanine, aspartate and glutamate metabolism; Glycine, serine and threonine metabolism; Valine, leucine and isoleucine biosynthesis; Lysine biosynthesis; Glyoxylate and dicarboxylate metabolism; Propanoate metabolism; Butanoate metabolism; Nicotinate and nicotinamide metabolism
